KBase model GCF_000166295.1: Lysine biosynthesis
Organism: Marinobacter adhaerens HP15
8 reactions and 5 genes.
The model file names no subsystems; reactions are grouped by the subsystem or pathway that their identifiers have in BiGG, VMH, KEGG or MetaCyc, so a group may be only a fragment of its pathway.

1. rxn03012, EC 3.5.99.-
   L-2-Amino-6-oxopimelate → H2O + H+ + tetrahydrodipicolinate  (cytosol)

2. Succinyl-CoA:2,3,4,5-tetrahydropyridine-2,6-dicarboxylate N-succinyltransferase, EC 2.3.1.117
   CoA + N-Succinyl-L-2-amino-6-oxopimelate → H2O + Succinyl-CoA + tetrahydrodipicolinate  (cytosol)
   Genes: HP15_RS05790

3. N-Succinyl-LL-2,6-diaminoheptanedioate amidohydrolase, EC 3.5.1.18
   H2O + N-Succinyl-L-2,6-diaminopimelate ⇌ Succinate + LL-2,6-Diaminopimelate  (cytosol)
   Genes: HP15_RS05785

4. LL-2,6-Diaminoheptanedioate 2-epimerase, EC 5.1.1.7
   LL-2,6-Diaminopimelate ⇌ meso-2,6-Diaminopimelate  (cytosol)
   Genes: HP15_RS01190

5. UDP-N-acetylmuramoyl-L-alanyl-D-glutamate:(L)-meso-2,6-diaminoheptanedioate gamma-ligase (ADP-forming), EC 6.3.2.13
   ATP + meso-2,6-Diaminopimelate + UDP-N-acetylmuramoyl-L-alanyl-D-glutamate → ADP + Phosphate + H+ + UDP-N-acetylmuramoyl-L-alanyl-D-gamma-glutamyl-meso-2-6-diaminopimelate  (cytosol)
   Genes: HP15_RS02800

6. UDP-N-acetylmuramoyl-L-alanyl-D-glutamyl-meso-2,6-diaminoheptanedioate:D-alanyl-D-alanine ligase(ADP-forming), EC 6.3.2.10, 6.3.2.15
   ATP + Ala-Ala + UDP-N-acetylmuramoyl-L-alanyl-D-gamma-glutamyl-meso-2-6-diaminopimelate → ADP + Phosphate + H+ + UDP-N-acetylmuramoyl-L-alanyl-D-glutamyl-6-carboxy-L-lysyl-D-alanyl- D-alanine  (cytosol)

7. meso-2,6-diaminoheptanedioate carboxy-lyase (L-lysine-forming), EC 4.1.1.20
   H+ + meso-2,6-Diaminopimelate → CO2 + L-Lysine  (cytosol)
   Genes: HP15_RS01185

8. 2,3,4,5-Tetrahydrodipicolinate:NADP+ oxidoreductase, EC 1.3.1.26
   NADPH + H+ + Dihydrodipicolinate → NADP + tetrahydrodipicolinate  (cytosol)